Monoterpenoid biosynthesis in Mycobacterium parascrofulaceum ATCC BAA-614
Subsystem of 525368.3 (emmamglass/ProbioticsAndWomensHealth), a genome-scale metabolic model of Mycobacterium parascrofulaceum ATCC BAA-614. It holds 5 reactions and 12 genes.
The model file names no subsystems; reactions are grouped by the subsystem or pathway that their identifiers have in BiGG, VMH, KEGG or MetaCyc, so a group may be only a fragment of its pathway.
Identifiers like mnv:MNVI_09910 are KEGG genes, often of other species, which seem to stand in for this genome's matching genes.

1. (+)-trans-carveol: NAD+ oxidoreductase, EC 1.1.1.275
   (+)-trans-Carveol + NAD ⇌ Carvol + NADH + H+  (cytosol)
   Genes: mnv:MNVI_09910 or mxe:MYXE_10650 or fre:Franean1_4489 or mmi:MMAR_4754 or mfj:MFLOJ_57020 or mao:MAP4_3152 or mmc:Mmcs_3756 or mfj:MFLOJ_46150 or mva:Mvan_4222

2. Carveol Dehydrogenase, EC 1.1.1.243
   (-)-trans-Carveol + NADP ⇌ NADPH + H+ + Carvol  (cytosol)
   Genes: rop:ROP_46670

3. (+)-linalool,NADH:oxygen oxidoreductase (8-hydroxylating), EC 1.14.13.151
   (+)-Linalool + NADH + O2 + H+ → (E)-3,7-Dimethylocta-1,6-diene-3,8-diol + H2O + NAD  (cytosol)
   Genes: pla:Plav_0029 or sur:STAUR_6105

4. 8-hydroxylinalool,NADH:oxygen 8-oxidoreductase, EC 1.14.13.-, 1.14.13.151
   NADH + O2 + H+ + (E)-3,7-Dimethylocta-1,6-diene-3,8-diol → (2E)-6-hydroxy-2,6-dimethylocta-2,7-dienal + 2 H2O + NAD  (cytosol)
   Genes: pla:Plav_0029 or sur:STAUR_6105

5. (-)-linalool,NADH:oxygen oxidoreductase (8-hydroxylating), EC 1.14.13.151
   (-)-3,7-dimethyl-1,6-octadien-3-ol + NADH + O2 + H+ → H2O + NAD + (E)-3,7-Dimethylocta-1,6-diene-3,8-diol  (cytosol)
   Genes: pla:Plav_0029 or sur:STAUR_6105

Genes: mnv:MNVI_09910, mxe:MYXE_10650, fre:Franean1_4489, mmi:MMAR_4754, mfj:MFLOJ_57020, mao:MAP4_3152, mmc:Mmcs_3756, mfj:MFLOJ_46150, mva:Mvan_4222, pla:Plav_0029, sur:STAUR_6105, rop:ROP_46670